Nucleotide Salvage Pathway in Burkholderia gladioli
Subsystem of Burkholderia.gladioli_16_model (LanCong07/maize), a genome-scale metabolic model of Burkholderia gladioli. It holds 23 reactions and 6 genes.
The model file names no subsystems; reactions are grouped by the subsystem or pathway that their identifiers have in BiGG, VMH, KEGG or MetaCyc, so a group may be only a fragment of its pathway.

1. Adenylate kinase, EC 2.7.4.3
   AMP + ATP <=> 2 ADP  (cytosol)

2. Ap4A synthetase, EC 2.7.7
   2 ATP + H+ => P1,P4-Bis(5'-adenosyl) tetraphosphate + Diphosphate  (cytosol)
   Genes: bin1_fa_80

3. Ap4A hydrolase, EC 3.6.1.41
   P1,P4-Bis(5'-adenosyl) tetraphosphate + H2O => 2 ADP + 2 H+  (cytosol)

4. DTMP kinase, EC 2.7.4.12, 2.7.4.13, 2.7.4.9
   ATP + DTMP <=> ADP + DTDP  (cytosol)

5. RE2954
   DTDP + H+ + Phosphoenolpyruvate => DTTP + Pyruvate  (cytosol)
   Genes: bin1_fa_85

6. Guanylate kinase (GMP:ATP), EC 2.7.4.8
   ATP + GMP <=> ADP + GDP  (cytosol)

7. Hypoxanthine dehydrogenase, EC 1.17.1.4
   H2O + Hypoxanthine + NAD+ => H+ + NADH + Xanthine  (cytosol)
   Genes: bin1_fa_18

8. Xanthine dehydrogenase, EC 1.17.1.4
   H2O + NAD+ + Xanthine => H+ + NADH + Urate  (cytosol)
   Genes: bin1_fa_18

9. Nicotinate-nucleotide adenylyltransferase, EC 2.7.7.1, 2.7.7.18
   ATP + H+ + Nicotinate D-ribonucleotide <=> Deamino-NAD+ + Diphosphate  (cytosol)

10. 5'-nucleotidase (dAMP), EC 3.1.3.5, 3.1.3.89
   DAMP + H2O => Deoxyadenosine + Phosphate  (cytosol)

11. Purine-nucleoside phosphorylase (Deoxyadenosine), EC 2.4.2.1
   Deoxyadenosine + Phosphate <=> 2-Deoxy-D-ribose 1-phosphate + Adenine  (cytosol)

12. Purine-nucleoside phosphorylase (Adenosine), EC 2.4.2.1
   Adenosine + Phosphate <=> Adenine + Alpha-D-Ribose 1-phosphate  (cytosol)

13. Nucleoside-triphosphatase (GTP), EC 3.6.1.15, 3.6.1.5, 3.6.5.1, 3.6.5.2, 3.6.5.3, 3.6.5.4, 3.6.5.5, 3.6.5.6
   GTP + H2O => GDP + H+ + Phosphate  (cytosol)
   Genes: bin1_fa_55 or (bin1_fa_55 and bin1_fa_63)

14. Pyruvate kinase(2), EC 2.7.1.40
   H+ + Phosphoenolpyruvate + UDP => Pyruvate + UTP  (cytosol)
   Genes: bin1_fa_85

15. Pyruvate kinase(3), EC 2.7.1.40
   GDP + H+ + Phosphoenolpyruvate => GTP + Pyruvate  (cytosol)
   Genes: bin1_fa_85

16. Pyruvate kinase(4), EC 2.7.1.40
   CDP + H+ + Phosphoenolpyruvate => CTP + Pyruvate  (cytosol)
   Genes: bin1_fa_85

17. Ribonucleoside triphosphate reductase  CTP, EC 1.17.4.2
   CTP + Reduced thioredoxin => DCTP + H2O + Oxidized thioredoxin  (cytosol)

18. Nucleoside-diphosphate kinase (ATP:dCDP), EC 2.7.4.6
   ATP + DCDP <=> ADP + DCTP  (cytosol)

19. Ribonucleoside-diphosphate reductase (ADP), EC 1.17.4.1
   ADP + Reduced thioredoxin => DADP + H2O + Oxidized thioredoxin  (cytosol)
   Genes: bin1_fa_60

20. Ribonucleoside-diphosphate reductase (GDP), EC 1.17.4.1
   GDP + Reduced thioredoxin => DGDP + H2O + Oxidized thioredoxin  (cytosol)
   Genes: bin1_fa_60

21. Ribonucleoside-diphosphate reductase (CDP), EC 1.17.4.1
   CDP + Reduced thioredoxin => DCDP + H2O + Oxidized thioredoxin  (cytosol)
   Genes: bin1_fa_60

22. Ribonucleoside-diphosphate reductase (UDP), EC 1.17.4.1
   Reduced thioredoxin + UDP => DUDP + H2O + Oxidized thioredoxin  (cytosol)
   Genes: bin1_fa_60

23. UMP kinase, EC 2.7.4.14, 2.7.4.22, 2.7.4.4
   ATP + UMP <=> ADP + UDP  (cytosol)

Genes: bin1_fa_80, bin1_fa_18, bin1_fa_55, bin1_fa_63, bin1_fa_85, bin1_fa_60